Lactobacillus paracasei subsp. tolerans Lpl14 (Tjmoutinho/Lactobacillus): Purine metabolism
Organism: Lacticaseibacillus paracasei subsp. tolerans Lpl14
52 reactions and 40 genes.
The model file names no subsystems; reactions are grouped by the subsystem or pathway that their identifiers have in BiGG, VMH, KEGG or MetaCyc, so a group may be only a fragment of its pathway.

1. ATP phosphohydrolase (protein-secreting), EC 3.6.1.15, 3.6.1.3, 3.6.1.5
   H2O + ATP → ADP + Phosphate + H+  (cytosol)
   Genes: 1256229_._3_._peg_._1189 or 1256229_._3_._peg_._1309

2. guanosine-3',5'-bis(diphosphate) 3'-diphosphohydrolase, EC 3.1.7.2
   H2O + Guanosine 3',5'-bis(diphosphate) → PPi + GDP  (cytosol)
   Genes: 1256229_._3_._peg_._2933

3. ATP:AMP phosphotransferase, EC 2.7.4.3
   ATP + AMP + H+ ⇌ 2 ADP  (cytosol)
   Genes: 1256229_._3_._peg_._1347

4. 2'-Deoxyguanosine 5'-triphosphate:oxydized-thioredoxin 2'-oxidoreductase, EC 1.17.4.2
   GTP + trdrd → H2O + dGTP + trdox  (cytosol)
   Genes: 1256229_._3_._peg_._188

5. ATP:dGDP phosphotransferase, EC 2.7.4.6
   ATP + dGDP ⇌ ADP + dGTP  (cytosol)
   Genes: 1256229_._3_._peg_._377

6. ATP:deoxyguanosine 5'-phosphotransferase, EC 2.7.1.113
   ATP + Deoxyguanosine ⇌ ADP + H+ + dGMP  (cytosol)
   Genes: (1256229_._3_._peg_._1755 and 1256229_._3_._peg_._1755) or 1256229_._3_._peg_._1755

7. ATP:(d)GMP phosphotransferase, EC 2.7.4.12, 2.7.4.8
   ATP + H+ + dGMP ⇌ ADP + dGDP  (cytosol)
   Genes: 1256229_._3_._peg_._2463 or 1256229_._3_._peg_._2463

8. 5-phosphoribosylamine:diphosphate phospho-alpha-D-ribosyltransferase (glutamate-amidating), EC 2.4.2.14
   H2O + L-Glutamine + PRPP → PPi + L-Glutamate + H+ + 5-Phosphoribosylamine  (cytosol)
   Genes: 1256229_._3_._peg_._982 or 1256229_._3_._peg_._229

9. 5-Phospho-D-ribosylamine:glycine ligase (ADP-forming), EC 6.3.4.13
   ATP + Glycine + 5-Phosphoribosylamine → ADP + Phosphate + H+ + GAR  (cytosol)
   Genes: 1256229_._3_._peg_._987

10. 10-Formyltetrahydrofolate:5'-phosphoribosylglycinamide formyltransferase, EC 2.1.2.2
   10-Formyltetrahydrofolate + GAR ⇌ H+ + Tetrahydrofolate + N-Formyl-GAR  (cytosol)
   Genes: (1256229_._3_._peg_._984 or 1256229_._3_._peg_._985) or (1256229_._3_._peg_._984 or 1256229_._3_._peg_._985)

11. 10-Formyltetrahydrofolate:5'-phosphoribosyl-5-amino-4-imidazolecarboxamide formyltransferase, EC 2.1.2.3
   10-Formyltetrahydrofolate + AICAR ⇌ Tetrahydrofolate + FAICAR  (cytosol)
   Genes: 1256229_._3_._peg_._986 and 1256229_._3_._peg_._986

12. IMP 1,2-hydrolase (decyclizing), EC 2.1.2.3, 3.5.4.10
   H2O + IMP ⇌ FAICAR  (cytosol)
   Genes: 1256229_._3_._peg_._986 and 1256229_._3_._peg_._986

13. 5'-Phosphoribosylformylglycinamide:L-glutamine amido-ligase (ADP-forming), EC 6.3.5.3
   H2O + ATP + L-Glutamine + N-Formyl-GAR → ADP + Phosphate + L-Glutamate + H+ + 5'-Phosphoribosylformylglycinamidine  (cytosol)
   Genes: 1256229_._3_._peg_._979 and 1256229_._3_._peg_._980 and 1256229_._3_._peg_._981

14. 2-(Formamido)-N1-(5-phosphoribosyl)acetamidine cyclo-ligase (ADP-forming), EC 6.3.3.1
   ATP + 5'-Phosphoribosylformylglycinamidine ⇌ ADP + Phosphate + H+ + AIR  (cytosol)
   Genes: 1256229_._3_._peg_._983 or 1256229_._3_._peg_._983

15. ATP:GDP phosphotransferase, EC 2.7.4.6
   ATP + GDP ⇌ ADP + GTP  (cytosol)
   Genes: 1256229_._3_._peg_._377

16. guanosine:phosphate alpha-D-ribosyltransferase, EC 2.4.2.1, 2.4.2.15
   Phosphate + Guanosine ⇌ Guanine + Ribose 1-phosphate  (cytosol)
   Genes: 1256229_._3_._peg_._1816

17. GMP:diphosphate 5-phospho-alpha-D-ribosyltransferase, EC 2.4.2.22, 2.4.2.7, 2.4.2.8
   PRPP + Guanine → PPi + H+ + GMP  (cytosol)
   Genes: 1256229_._3_._peg_._263

18. inosine-5'-phosphate:NADP+ oxidoreductase (aminating), EC 1.6.6.8, 1.7.1.7
   NADPH + 2 H+ + GMP → NADP + NH3 + IMP  (cytosol)
   Genes: 1256229_._3_._peg_._1924

19. IMP:L-aspartate ligase (GDP-forming), EC 6.3.4.4
   GTP + L-Aspartate + IMP → Phosphate + GDP + 2 H+ + Adenylosuccinate  (cytosol)
   Genes: 1256229_._3_._peg_._198

20. N6-(1,2-dicarboxyethyl)AMP AMP-lyase (fumarate-forming), EC 4.3.2.2
   Adenylosuccinate ⇌ AMP + Fumarate  (cytosol)
   Genes: 1256229_._3_._peg_._1852 or 1256229_._3_._peg_._1852

21. 1-(5'-Phosphoribosyl)-5-amino-4-(N-succinocarboxamide)-imidazole AMP-lyase, EC 4.3.2.2
   SAICAR ⇌ H+ + Fumarate + AICAR  (cytosol)
   Genes: 1256229_._3_._peg_._1852 or 1256229_._3_._peg_._1852

22. IMP:NAD+ oxidoreductase, EC 1.1.1.205
   H2O + NAD + IMP ⇌ NADH + H+ + XMP  (cytosol)
   Genes: 1256229_._3_._peg_._1459

23. ATP:GMP phosphotransferase, EC 2.7.4.8
   ATP + H+ + GMP ⇌ ADP + GDP  (cytosol)
   Genes: 1256229_._3_._peg_._2463 or 1256229_._3_._peg_._2463

24. Deoxyguanosine:orthophosphate ribosyltransferase, EC 2.4.2.1, 2.4.2.4
   Phosphate + Deoxyguanosine ⇌ Guanine + deoxyribose-1-phosphate  (cytosol)
   Genes: 1256229_._3_._peg_._1816

25. Guanine aminohydrolase, EC 3.5.4.3
   H2O + H+ + Guanine → NH3 + XAN  (cytosol)
   Genes: 1256229_._3_._peg_._2318 or 1256229_._3_._peg_._701

26. XMP:pyrophosphate phosphoribosyltransferase, EC 2.4.2.22, 2.4.2.8
   PRPP + XAN → PPi + H+ + XMP  (cytosol)
   Genes: 1256229_._3_._peg_._263 or 1256229_._3_._peg_._1849

27. Xanthosine:orthophosphate ribosyltransferase, EC 2.4.2.-, 2.4.2.1
   Phosphate + Xanthosine ⇌ XAN + Ribose 1-phosphate  (cytosol)
   Genes: 1256229_._3_._peg_._1816

28. inosine:phosphate alpha-D-ribosyltransferase, EC 2.4.2.1, 2.4.2.15
   Phosphate + Inosine ⇌ HYXN + Ribose 1-phosphate  (cytosol)
   Genes: 1256229_._3_._peg_._1816

29. IMP:diphosphate phospho-D-ribosyltransferase, EC 2.4.2.8
   PRPP + HYXN → PPi + H+ + IMP  (cytosol)
   Genes: 1256229_._3_._peg_._263

30. Deoxyinosine:orthophosphate ribosyltransferase, EC 2.4.2.1, 2.4.2.4
   Phosphate + Deoxyinosine ⇌ HYXN + deoxyribose-1-phosphate  (cytosol)
   Genes: 1256229_._3_._peg_._1816

31. Deoxyadenosine:orthophosphate ribosyltransferase, EC 2.4.2.1
   Phosphate + Deoxyadenosine ⇌ Adenine + deoxyribose-1-phosphate  (cytosol)
   Genes: 1256229_._3_._peg_._1816

32. AMP:diphosphate phospho-D-ribosyltransferase, EC 2.4.2.7, 2.4.2.8
   PRPP + Adenine → PPi + AMP + H+  (cytosol)
   Genes: 1256229_._3_._peg_._2419

33. Adenosine:phosphate alpha-D-ribosyltransferase, EC 2.4.2.1
   Phosphate + Adenosine ⇌ Adenine + Ribose 1-phosphate  (cytosol)
   Genes: 1256229_._3_._peg_._1816

34. urate-3-ribonucleoside:phosphate D-ribosyltransferase, EC 2.4.2.16
   Phosphate + Urate-3-ribonucleoside ⇌ Urate + Ribose 1-phosphate  (cytosol)
   Genes: 1256229_._3_._peg_._702

35. 1-(5-Phosphoribosyl)-5-amino-4-carboxyimidazole:L-aspartate ligase (ADP-forming), EC 6.3.2.6
   ATP + L-Aspartate + 5'-Phosphoribosyl-4-carboxy-5-aminoimidazole → ADP + Phosphate + H+ + SAICAR  (cytosol)
   Genes: 1256229_._3_._peg_._978 or 1256229_._3_._peg_._983

36. ATP:IDP phosphotransferase, EC 2.7.4.6
   ATP + IDP ⇌ ADP + ITP  (cytosol)
   Genes: 1256229_._3_._peg_._377

37. ADPribose ribophosphohydrolase, EC 3.6.1.-, 3.6.1.13, 3.6.1.21
   H2O + ADPribose → AMP + 2 H+ + ribose-5-phosphate  (cytosol)
   Genes: 1256229_._3_._peg_._1734 or 1256229_._3_._peg_._2332

38. ATP:deoxyadenosine 5'-phosphotransferase, EC 2.7.1.76
   ATP + Deoxyadenosine ⇌ ADP + H+ + dAMP  (cytosol)
   Genes: 1256229_._3_._peg_._1755 and 1256229_._3_._peg_._1755

39. ATP:dAMP phosphotransferase, EC 2.7.4.11, 2.7.4.3
   ATP + H+ + dAMP ⇌ ADP + dADP  (cytosol)
   Genes: 1256229_._3_._peg_._1347

40. ATP:dADP phosphotransferase, EC 2.7.4.6
   ATP + dADP ⇌ ADP + dATP  (cytosol)
   Genes: 1256229_._3_._peg_._377

41. 2'-Deoxyadenosine 5'-diphosphate:oxidized-thioredoxin 2'-oxidoreductase, EC 1.17.4.1
   ADP + trdrd → H2O + dADP + trdox  (cytosol)
   Genes: 1256229_._3_._peg_._1083 and 1256229_._3_._peg_._1084 and 1256229_._3_._peg_._386

42. ATP:GTP 3'-diphosphotransferase, EC 2.7.6.5
   ATP + GTP ⇌ AMP + 2 H+ + Guanosine 5'-triphosphate,3'-diphosphate  (cytosol)
   Genes: 1256229_._3_._peg_._2933 or 1256229_._3_._peg_._1914

43. ATP diphosphate-lyase (cyclizing; 3',5'-cyclic-AMP-forming), EC 4.6.1.1
   ATP → PPi + H+ + cAMP  (cytosol)
   Genes: 1256229_._3_._peg_._1913 or 1256229_._3_._peg_._1913

44. 2',3'-Cyclic AMP 3'-nucleotidohydrolase, EC 3.1.4.16
   H2O + 2',3'-Cyclic AMP → H+ + 3'-AMP  (cytosol)
   Genes: 1256229_._3_._peg_._1571

45. 2',3'-Cyclic GMP 3'-nucleotidohydrolase, EC 3.1.4.16
   H2O + 2',3'-Cyclic GMP → H+ + Gp  (cytosol)
   Genes: 1256229_._3_._peg_._1571

46. ATP:adenosine 5'-phosphotransferase, EC 2.7.1.20, 2.7.1.74
   ATP + Adenosine ⇌ ADP + AMP + H+  (cytosol)
   Genes: 1256229_._3_._peg_._734

47. 2'-Deoxyguanosine 5'-diphosphate:oxidized-thioredoxin 2'-oxidoreductase, EC 1.17.4.1
   GDP + trdrd → H2O + dGDP + trdox  (cytosol)
   Genes: 1256229_._3_._peg_._1083 and 1256229_._3_._peg_._1084 and 1256229_._3_._peg_._386

48. 5-Hydroxyisourate amidohydrolase, EC 3.5.2.17
   H2O + 5-Hydroxyisourate → H+ + 5-Hydroxy-2-oxo-4-ureido-2,5-dihydro-1H-imidazole-5-carboxylate  (cytosol)
   Genes: 1256229_._3_._peg_._1751

49. rxn04457
   5-Hydroxy-2-oxo-4-ureido-2,5-dihydro-1H-imidazole-5-carboxylate → CO2 + (R)-Allantoin  (cytosol)

50. Deoxyadenosine aminohydrolase, EC 3.5.4.4
   H2O + H+ + Deoxyadenosine → NH3 + Deoxyinosine  (cytosol)
   Genes: 1256229_._3_._peg_._701

51. Adenosine aminohydrolase, EC 3.5.4.4
   H2O + H+ + Adenosine → NH3 + Inosine  (cytosol)
   Genes: 1256229_._3_._peg_._701

52. 2'-Deoxyadenosine 5'-triphosphate:oxydized-thioredoxin 2'-oxidoreductase, EC 1.17.4.2
   ATP + trdrd → H2O + dATP + trdox  (cytosol)
   Genes: 1256229_._3_._peg_._188

Genes: 1256229_._3_._peg_._263, 1256229_._3_._peg_._1189, 1256229_._3_._peg_._1309, 1256229_._3_._peg_._1816, 1256229_._3_._peg_._1852, 1256229_._3_._peg_._2933, 1256229_._3_._peg_._1924, 1256229_._3_._peg_._1347, 1256229_._3_._peg_._188, 1256229_._3_._peg_._1755, 1256229_._3_._peg_._2419, 1256229_._3_._peg_._982, 1256229_._3_._peg_._229, 1256229_._3_._peg_._377, 1256229_._3_._peg_._198, 1256229_._3_._peg_._2463, 1256229_._3_._peg_._978, 1256229_._3_._peg_._983, 1256229_._3_._peg_._1849, 1256229_._3_._peg_._986, 1256229_._3_._peg_._1734, 1256229_._3_._peg_._2332, 1256229_._3_._peg_._987, 1256229_._3_._peg_._702, 1256229_._3_._peg_._1083, 1256229_._3_._peg_._1084, 1256229_._3_._peg_._386, 1256229_._3_._peg_._1914, 1256229_._3_._peg_._1913, 1256229_._3_._peg_._1571, 1256229_._3_._peg_._1459, 1256229_._3_._peg_._979, 1256229_._3_._peg_._980, 1256229_._3_._peg_._981, 1256229_._3_._peg_._734, 1256229_._3_._peg_._1751, 1256229_._3_._peg_._2318, 1256229_._3_._peg_._701, 1256229_._3_._peg_._984, 1256229_._3_._peg_._985